molybdenum cofactor biosynthesis in Megasphaera massiliensis
Subsystem of 1232428.0 (lanl/friendlyNets), a genome-scale metabolic model of Megasphaera massiliensis. It holds 4 reactions and 5 genes.
The model file names no subsystems; reactions are grouped by the subsystem or pathway that their identifiers have in BiGG, VMH, KEGG or MetaCyc, so a group may be only a fragment of its pathway.

1. rxn45425_c0, EC 4.1.99.22
   A(H2) + S-Adenosyl-L-methionine + GTP ⇌ 5'-Deoxyadenosine + an oxidized electron carrier + (8S)-3',8-cyclo-7,8-dihydroguanosine 5'-triphosphate + L-Methionine + H+  (cytosol)
   Genes: UBS52678.1

2. rxn45996_c0, EC 4.6.1.17
   H2O + (8S)-3',8-cyclo-7,8-dihydroguanosine 5'-triphosphate ⇌ 8-amino-2,12,12-trihydroxy-4,4a,5a,6,9,10,11,11a,12,12a-decahydro-[1,3,2]dioxaphosphinino[4',5':5,6]pyrano[3,2-g]pteridine 2-oxide + PPi  (cytosol)
   Genes: UBS52679.1

3. ATP:molybdopterin adenylyltransferase (rxn16574_c0), EC 2.7.7.75
   Molybdopterin + ATP ⇌ PPi + 5'-O-{[({[(5aR,8R,9aR)-2-amino-4-oxo-6-sulfanyl-7-sulfido-3,5,5a,8,9a,10-hexahydro-4H-pyrano[3,2-g]pteridin-8-yl]methoxy}phosphinato)oxy]phosphinato}adenosine  (cytosol)
   Genes: UBS52677.1

4. adenylyl-molybdopterin:molybdate molybdate transferase (AMP-forming) (rxn16583_c0), EC 2.10.1.1
   Molybdate + 5'-O-{[({[(5aR,8R,9aR)-2-amino-4-oxo-6-sulfanyl-7-sulfido-3,5,5a,8,9a,10-hexahydro-4H-pyrano[3,2-g]pteridin-8-yl]methoxy}phosphinato)oxy]phosphinato}adenosine + H+ → Mo-molybdopterin + H2O + AMP  (cytosol)
   Genes: UBS52680.1 or UBS52685.1

Genes: UBS52678.1, UBS52679.1, UBS52680.1, UBS52685.1, UBS52677.1